Ribosome biogenesis in eukaryotes - Saccharolobus solfataricus SARC-B
KEGG pathway ssol03008
Organism: Saccharolobus solfataricus SARC-B (Prokaryotes > Archaea > Thermoproteota > Saccharolobus)
Projected from a reference pathway through KEGG orthologs, so not all of it need apply to this organism.
Class: Genetic Information Processing > Translation

Ribosomes are the cellular factories responsible for making proteins. In eukaryotes, ribosome biogenesis involves the production and correct assembly of four rRNAs and about 80 ribosomal proteins. It requires hundreds of factors not present in the mature particle. In the absence of these proteins, ribosome biogenesis is stalled and cell growth is terminated even under optimal growth conditions. The primary pre-rRNA transcript is assembled into the 90S pre-ribosome, which contains both 40S and 60S assembly factors. Within this complex, the pre-rRNA is cleaved. pre-60S ribosomes are subjected to several sequential processing steps in the nucleoplasm involving numerous assembly intermediates before it is exported to the cytoplasm and matured into the 60S ribosomal subunit. The pre-40S ribosome is matured to the small ribosomal subunit in the cytoplasm by cleavage.

Genes:
* SULB_1816: ribosomal biogenesis protein [K14561]
* SULB_1948: C/D box methylation guide ribonucleoprotein complex aNOP56 subunit [K14564]
* SULB_03450: RNA-protein complex protein Nop10 [K11130]
* SULB_0044: 16S rRNA methyltransferase [K14568; EC 2.1.1.260]
* SULB_1797: ribonuclease P [K03538; EC 3.1.26.5]
* SULB_1823: ribonuclease P [K03537; EC 3.1.26.5]
* SULB_1824: RNase P subunit p30 [K03539; EC 3.1.26.5]
* SULB_1717: NOG1 family protein [K06943]
* SULB_0185: NMD protein affecting ribosome stability and mRNA decay [K07562]
* SULB_1368: translation initiation factor IF-6 [K03264]
* SULB_1821: ribosome assembly factor SBDS [K14574]
* SULB_1485: NMP kinase [K18532; EC 2.7.4.3]
* SULB_0179: serine protein kinase RIO [K07178; EC 2.7.11.1]
* SULB_1215: hypothetical protein [K07179; EC 2.7.11.1]
